Fatty acid synthesis in Mycobacterium fortuitum subsp. fortuitum DSM 46621 (part 2 of 3)
Subsystem of AGORA 1.03 Mycobacterium fortuitum subsp. fortuitum DSM 46621, a genome-scale metabolic model of Mycobacterium fortuitum subsp. fortuitum DSM 46621. It holds 157 reactions and 166 genes.

- 11-methyl-3-oxo-dodecanoyl-ACP + proton + Nicotinamide adenine dinucleotide phosphate - reduced <=> 11-methyl-3-hydroxy-dodecanoyl-ACP + Nicotinamide adenine dinucleotide phosphate in the cytosol. 11-methyl-3-oxo-dodecanoyl-ACPNADP+ oxidoreductase, encoded by g.25575.CDS.3102 or g.25575.CDS.257 or g.25575.CDS.2440 or g.25575.CDS.3174 or g.25575.CDS.1013 or g.25575.CDS.115 or g.25575.CDS.2491 or g.25575.CDS.1367 or g.25575.CDS.742 or g.25575.CDS.1383 or g.25575.CDS.3512 or g.25575.CDS.4971 or g.25575.CDS.3720 or g.25575.CDS.835 or g.25575.CDS.5928 or g.25575.CDS.5470 or g.25575.CDS.4531 or g.25575.CDS.1457 or g.25575.CDS.3515 or g.25575.CDS.3979 or g.25575.CDS.5561 or g.25575.CDS.185 or g.25575.CDS.5368 or g.25575.CDS.5067 or g.25575.CDS.5337 or g.25575.CDS.2454 or g.25575.CDS.887 or g.25575.CDS.1924 or g.25575.CDS.4013 or g.25575.CDS.3083 or g.25575.CDS.623 or g.25575.CDS.5756 or g.25575.CDS.4111 or g.25575.CDS.5605 or g.25575.CDS.3310 or g.25575.CDS.2130 or g.25575.CDS.358 or g.25575.CDS.4115 or g.25575.CDS.1903 or g.25575.CDS.183 or g.25575.CDS.4703 or g.25575.CDS.4632 or g.25575.CDS.4676 or g.25575.CDS.781.
- 11-methyl-3-hydroxy-dodecanoyl-ACP => 11-methyl-trans-dodec-2-enoyl-ACP + Water in the cytosol. 11-methyl-3-hydroxy-dodecanoyl-ACP hydro-lyase, encoded by unknown gene.
- 11-methyl-trans-dodec-2-enoyl-ACP + proton + Nicotinamide adenine dinucleotide phosphate - reduced => 11-methyl-dodecanoyl-ACP + Nicotinamide adenine dinucleotide phosphate in the cytosol. 11mtddec2eACP[c][e]:nad[c]P+ oxidoreductase (A-specific), encoded by g.25575.CDS.785 or g.25575.CDS.1115 or g.25575.CDS.3561.
- 11-methyl-trans-dodec-2-enoyl-ACP + proton + Nicotinamide adenine dinucleotide - reduced => 11-methyl-dodecanoyl-ACP + Nicotinamide adenine dinucleotide in the cytosol. 11-methyl-trans-dodec-2-enoyl-ACPNAD+ oxidoreductase (A-specific), encoded by g.25575.CDS.172.
- 9-methyl-trans-dec-2-enoyl-ACP + proton + Nicotinamide adenine dinucleotide - reduced => 9-methyl-decanoyl-ACP + Nicotinamide adenine dinucleotide in the cytosol. 9-methyl-trans-dec-2-enoyl-ACPNAD+ oxidoreductase (A-specific), encoded by g.25575.CDS.172.
- 7-methyl-trans-oct-2-enoyl-ACP + proton + Nicotinamide adenine dinucleotide - reduced => 7-methyl-octanoyl-ACP + Nicotinamide adenine dinucleotide in the cytosol. 7-methyl-trans-oct-2-enoyl-ACPNAD+ oxidoreductase (A-specific), encoded by g.25575.CDS.172.
- 5-methyl-trans-hex-2-enoyl-ACP + proton + Nicotinamide adenine dinucleotide - reduced => 5-methyl-hexanoyl-ACP + Nicotinamide adenine dinucleotide in the cytosol. 5-methyl-trans-hex-2-enoyl-ACPNAD+ oxidoreductase (A-specific), encoded by g.25575.CDS.172.
- 2-methylbutanoyl-ACP,2-methylbutyryl-ACP + proton + Malonyl-[acyl-carrier protein] => 4-methyl-3-oxo-hexanoyl-ACP + acyl carrier protein + carbon dioxide in the cytosol. 4-methyl-3-oxo-hexanoyl-ACPmalonyl-[acyl-carrier-protein] C-acyltransferase (decarboxylating), encoded by (g.25575.CDS.2953 or g.25575.CDS.3606 or g.25575.CDS.2856) and g.25575.CDS.1278.
- 4-methyl-3-oxo-hexanoyl-ACP + proton + Nicotinamide adenine dinucleotide phosphate - reduced <=> 4-methyl-3-hydroxy-hexanoyl-ACP + Nicotinamide adenine dinucleotide phosphate in the cytosol. 4-methyl-3-oxo-hexanoyl-ACPNADP+ oxidoreductase, encoded by g.25575.CDS.4115 or g.25575.CDS.1903 or g.25575.CDS.3310 or g.25575.CDS.5605 or g.25575.CDS.358 or g.25575.CDS.2130 or g.25575.CDS.4703 or g.25575.CDS.183 or g.25575.CDS.4632 or g.25575.CDS.4676 or g.25575.CDS.781 or g.25575.CDS.5067 or g.25575.CDS.5368 or g.25575.CDS.185 or g.25575.CDS.887 or g.25575.CDS.2454 or g.25575.CDS.5337 or g.25575.CDS.623 or g.25575.CDS.4013 or g.25575.CDS.3083 or g.25575.CDS.1924 or g.25575.CDS.5756 or g.25575.CDS.4111 or g.25575.CDS.3720 or g.25575.CDS.835 or g.25575.CDS.3512 or g.25575.CDS.4971 or g.25575.CDS.5928 or g.25575.CDS.4531 or g.25575.CDS.5470 or g.25575.CDS.5561 or g.25575.CDS.3515 or g.25575.CDS.3979 or g.25575.CDS.1457 or g.25575.CDS.257 or g.25575.CDS.2440 or g.25575.CDS.3102 or g.25575.CDS.115 or g.25575.CDS.3174 or g.25575.CDS.1013 or g.25575.CDS.1367 or g.25575.CDS.2491 or g.25575.CDS.742 or g.25575.CDS.1383.
- 4-methyl-3-hydroxy-hexanoyl-ACP => 4-methyl-trans-hex-2-enoyl-ACP + Water in the cytosol. 4-methyl-3-hydroxy-hexanoyl-ACP hydro-lyase, encoded by unknown gene.
- 4-methyl-trans-hex-2-enoyl-ACP + proton + Nicotinamide adenine dinucleotide phosphate - reduced => 4-methyl-hexanoyl-ACP + Nicotinamide adenine dinucleotide phosphate in the cytosol. 4mthex2eACP[c][e]:nad[c]P+ oxidoreductase (A-specific), encoded by g.25575.CDS.785 or g.25575.CDS.3561 or g.25575.CDS.1115.
- 4-methyl-hexanoyl-ACP + proton + Malonyl-[acyl-carrier protein] => 6-methyl-3-oxo-octanoyl-ACP + acyl carrier protein + carbon dioxide in the cytosol. 4-methyl-hexanoyl-ACPmalonyl-[acyl-carrier-protein] C-acyltransferase (decarboxylating), encoded by (g.25575.CDS.2953 or g.25575.CDS.3606 or g.25575.CDS.2856) and g.25575.CDS.1278.
- 6-methyl-3-oxo-octanoyl-ACP + proton + Nicotinamide adenine dinucleotide phosphate - reduced <=> 6-methyl-3-hydroxy-octanoyl-ACP + Nicotinamide adenine dinucleotide phosphate in the cytosol. 6-methyl-3-oxo-octanoyl-ACPNADP+ oxidoreductase, encoded by g.25575.CDS.2454 or g.25575.CDS.887 or g.25575.CDS.5337 or g.25575.CDS.5067 or g.25575.CDS.5368 or g.25575.CDS.185 or g.25575.CDS.5756 or g.25575.CDS.4111 or g.25575.CDS.623 or g.25575.CDS.4013 or g.25575.CDS.3083 or g.25575.CDS.1924 or g.25575.CDS.4703 or g.25575.CDS.183 or g.25575.CDS.4115 or g.25575.CDS.1903 or g.25575.CDS.5605 or g.25575.CDS.3310 or g.25575.CDS.2130 or g.25575.CDS.358 or g.25575.CDS.781 or g.25575.CDS.4632 or g.25575.CDS.4676 or g.25575.CDS.115 or g.25575.CDS.3174 or g.25575.CDS.1013 or g.25575.CDS.257 or g.25575.CDS.2440 or g.25575.CDS.3102 or g.25575.CDS.742 or g.25575.CDS.1383 or g.25575.CDS.1367 or g.25575.CDS.2491 or g.25575.CDS.5928 or g.25575.CDS.3720 or g.25575.CDS.835 or g.25575.CDS.3512 or g.25575.CDS.4971 or g.25575.CDS.3515 or g.25575.CDS.5561 or g.25575.CDS.3979 or g.25575.CDS.1457 or g.25575.CDS.4531 or g.25575.CDS.5470.
- 6-methyl-3-hydroxy-octanoyl-ACP => 6-methyl-trans-oct-2-enoyl-ACP + Water in the cytosol. 6-methyl-3-hydroxy-octanoyl-ACP hydro-lyase, encoded by unknown gene.
- 6-methyl-trans-oct-2-enoyl-ACP + proton + Nicotinamide adenine dinucleotide phosphate - reduced => 6-methyl-octanoyl-ACP + Nicotinamide adenine dinucleotide phosphate in the cytosol. 6mtoct2eACP[c][e]:nad[c]P+ oxidoreductase (A-specific), encoded by g.25575.CDS.785 or g.25575.CDS.1115 or g.25575.CDS.3561.
- 6-methyl-octanoyl-ACP + proton + Malonyl-[acyl-carrier protein] => 8-methyl-3-oxo-decanoyl-ACP + acyl carrier protein + carbon dioxide in the cytosol. 6-methyl-octanoyl-ACPmalonyl-[acyl-carrier-protein] C-acyltransferase (decarboxylating), encoded by (g.25575.CDS.2856 or g.25575.CDS.3606 or g.25575.CDS.2953) and g.25575.CDS.1278.
- 8-methyl-3-oxo-decanoyl-ACP + proton + Nicotinamide adenine dinucleotide phosphate - reduced <=> 8-methyl-3-hydroxy-decanoyl-ACP + Nicotinamide adenine dinucleotide phosphate in the cytosol. 8-methyl-3-oxo-decanoyl-ACPNADP+ oxidoreductase, encoded by g.25575.CDS.4111 or g.25575.CDS.5756 or g.25575.CDS.4013 or g.25575.CDS.3083 or g.25575.CDS.623 or g.25575.CDS.1924 or g.25575.CDS.887 or g.25575.CDS.2454 or g.25575.CDS.5337 or g.25575.CDS.5067 or g.25575.CDS.5368 or g.25575.CDS.185 or g.25575.CDS.781 or g.25575.CDS.4676 or g.25575.CDS.4632 or g.25575.CDS.4703 or g.25575.CDS.183 or g.25575.CDS.1903 or g.25575.CDS.4115 or g.25575.CDS.2130 or g.25575.CDS.358 or g.25575.CDS.3310 or g.25575.CDS.5605 or g.25575.CDS.1383 or g.25575.CDS.742 or g.25575.CDS.1367 or g.25575.CDS.2491 or g.25575.CDS.115 or g.25575.CDS.1013 or g.25575.CDS.3174 or g.25575.CDS.2440 or g.25575.CDS.257 or g.25575.CDS.3102 or g.25575.CDS.3515 or g.25575.CDS.5561 or g.25575.CDS.3979 or g.25575.CDS.1457 or g.25575.CDS.4531 or g.25575.CDS.5470 or g.25575.CDS.5928 or g.25575.CDS.835 or g.25575.CDS.3720 or g.25575.CDS.3512 or g.25575.CDS.4971.
- 8-methyl-3-hydroxy-decanoyl-ACP => 8-methyl-trans-dec-2-enoyl-ACP + Water in the cytosol. 8-methyl-3-hydroxy-decanoyl-ACP hydro-lyase, encoded by unknown gene.
- 8-methyl-trans-dec-2-enoyl-ACP + proton + Nicotinamide adenine dinucleotide phosphate - reduced => 8-methyl-decanoyl-ACP + Nicotinamide adenine dinucleotide phosphate in the cytosol. 8mtdec2eACP[c][e]:nad[c]P+ oxidoreductase (A-specific), encoded by g.25575.CDS.1115 or g.25575.CDS.3561 or g.25575.CDS.785.
- 8-methyl-decanoyl-ACP + proton + Malonyl-[acyl-carrier protein] => 10-methyl-3-oxo-dodecanoyl-ACP + acyl carrier protein + carbon dioxide in the cytosol. 8-methyl-decanoyl-ACPmalonyl-[acyl-carrier-protein] C-acyltransferase (decarboxylating), encoded by (g.25575.CDS.2953 or g.25575.CDS.3606 or g.25575.CDS.2856) and g.25575.CDS.1278.
- 10-methyl-3-oxo-dodecanoyl-ACP + proton + Nicotinamide adenine dinucleotide phosphate - reduced <=> 10-methyl-3-hydroxy-dodecanoyl-ACP + Nicotinamide adenine dinucleotide phosphate in the cytosol. 10-methyl-3-oxo-dodecanoyl-ACPNADP+ oxidoreductase, encoded by g.25575.CDS.5067 or g.25575.CDS.185 or g.25575.CDS.5368 or g.25575.CDS.2454 or g.25575.CDS.887 or g.25575.CDS.5337 or g.25575.CDS.623 or g.25575.CDS.4013 or g.25575.CDS.3083 or g.25575.CDS.1924 or g.25575.CDS.5756 or g.25575.CDS.4111 or g.25575.CDS.4115 or g.25575.CDS.1903 or g.25575.CDS.3310 or g.25575.CDS.5605 or g.25575.CDS.358 or g.25575.CDS.2130 or g.25575.CDS.4703 or g.25575.CDS.183 or g.25575.CDS.4632 or g.25575.CDS.4676 or g.25575.CDS.781 or g.25575.CDS.257 or g.25575.CDS.2440 or g.25575.CDS.3102 or g.25575.CDS.115 or g.25575.CDS.3174 or g.25575.CDS.1013 or g.25575.CDS.1367 or g.25575.CDS.2491 or g.25575.CDS.742 or g.25575.CDS.1383 or g.25575.CDS.3720 or g.25575.CDS.835 or g.25575.CDS.3512 or g.25575.CDS.4971 or g.25575.CDS.5928 or g.25575.CDS.4531 or g.25575.CDS.5470 or g.25575.CDS.5561 or g.25575.CDS.3515 or g.25575.CDS.3979 or g.25575.CDS.1457.
- 10-methyl-3-hydroxy-dodecanoyl-ACP => 10-methyl-trans-dodec-2-enoyl-ACP + Water in the cytosol. 10-methyl-3-hydroxy-dodecanoyl-ACP hydro-lyase, encoded by unknown gene.
- 10-methyl-trans-dodec-2-enoyl-ACP + proton + Nicotinamide adenine dinucleotide phosphate - reduced => 10-methyl-dodecanoyl-ACP + Nicotinamide adenine dinucleotide phosphate in the cytosol. 10mtddec2eACP[c][e]:nad[c]P+ oxidoreductase (A-specific), encoded by g.25575.CDS.785 or g.25575.CDS.1115 or g.25575.CDS.3561.
- 10-methyl-trans-dodec-2-enoyl-ACP + proton + Nicotinamide adenine dinucleotide - reduced => 10-methyl-dodecanoyl-ACP + Nicotinamide adenine dinucleotide in the cytosol. 10-methyl-trans-dodec-2-enoyl-ACPNAD+ oxidoreductase (A-specific), encoded by g.25575.CDS.172.
- 8-methyl-trans-dec-2-enoyl-ACP + proton + Nicotinamide adenine dinucleotide - reduced => 8-methyl-decanoyl-ACP + Nicotinamide adenine dinucleotide in the cytosol. 8-methyl-trans-dec-2-enoyl-ACPNAD+ oxidoreductase (A-specific), encoded by g.25575.CDS.172.
- 6-methyl-trans-oct-2-enoyl-ACP + proton + Nicotinamide adenine dinucleotide - reduced => 6-methyl-octanoyl-ACP + Nicotinamide adenine dinucleotide in the cytosol. 6-methyl-trans-oct-2-enoyl-ACPNAD+ oxidoreductase (A-specific), encoded by g.25575.CDS.172.
- 4-methyl-trans-hex-2-enoyl-ACP + proton + Nicotinamide adenine dinucleotide - reduced => 4-methyl-hexanoyl-ACP + Nicotinamide adenine dinucleotide in the cytosol. 4-methyl-trans-hex-2-enoyl-ACPNAD+ oxidoreductase (A-specific), encoded by g.25575.CDS.172.
- 4-methyl-pentanoyl-ACP + proton + Malonyl-[acyl-carrier protein] => 6-methyl-3-oxo-heptanoyl-ACP + acyl carrier protein + carbon dioxide in the cytosol. 4-methyl-pentanoyl-ACPmalonyl-[acyl-carrier-protein] C-acyltransferase (decarboxylating), encoded by g.25575.CDS.1278 and (g.25575.CDS.2953 or g.25575.CDS.3606 or g.25575.CDS.2856).
- 6-methyl-3-oxo-heptanoyl-ACP + proton + Nicotinamide adenine dinucleotide phosphate - reduced <=> 6-methyl-3-hydroxy-heptanoyl-ACP + Nicotinamide adenine dinucleotide phosphate in the cytosol. 6-methyl-3-oxo-heptanoyl-ACPNADP+ oxidoreductase, encoded by g.25575.CDS.887 or g.25575.CDS.2454 or g.25575.CDS.5337 or g.25575.CDS.5067 or g.25575.CDS.5368 or g.25575.CDS.185 or g.25575.CDS.4111 or g.25575.CDS.5756 or g.25575.CDS.4013 or g.25575.CDS.623 or g.25575.CDS.3083 or g.25575.CDS.1924 or g.25575.CDS.4703 or g.25575.CDS.183 or g.25575.CDS.1903 or g.25575.CDS.4115 or g.25575.CDS.2130 or g.25575.CDS.358 or g.25575.CDS.5605 or g.25575.CDS.3310 or g.25575.CDS.781 or g.25575.CDS.4676 or g.25575.CDS.4632 or g.25575.CDS.115 or g.25575.CDS.1013 or g.25575.CDS.3174 or g.25575.CDS.2440 or g.25575.CDS.257 or g.25575.CDS.3102 or g.25575.CDS.1383 or g.25575.CDS.742 or g.25575.CDS.1367 or g.25575.CDS.2491 or g.25575.CDS.5928 or g.25575.CDS.835 or g.25575.CDS.3720 or g.25575.CDS.4971 or g.25575.CDS.3512 or g.25575.CDS.3515 or g.25575.CDS.5561 or g.25575.CDS.3979 or g.25575.CDS.1457 or g.25575.CDS.4531 or g.25575.CDS.5470.
- Butyryl-ACP (n-C4:0ACP) + proton + Malonyl-[acyl-carrier protein] => 3-Oxohexanoyl-[acyl-carrier protein] + acyl carrier protein + carbon dioxide in the cytosol. 3-oxoacyl-[acyl-carrier-protein] synthase (n-C6:0) (EC 2.3.1.86), encoded by (g.25575.CDS.2856 or g.25575.CDS.2953 or g.25575.CDS.3606) and g.25575.CDS.1278.
- 3-Oxohexanoyl-[acyl-carrier protein] + proton + Nicotinamide adenine dinucleotide phosphate - reduced <=> (R)-3-Hydroxyhexanoyl-[acyl-carrier protein] + Nicotinamide adenine dinucleotide phosphate in the cytosol. 3-oxoacyl-[acyl-carrier-protein] reductase (n-C6:0) (EC 1.1.1.100, 2.3.1.-, 2.3.1.85), encoded by g.25575.CDS.5928 or g.25575.CDS.835 or g.25575.CDS.3720 or g.25575.CDS.3512 or g.25575.CDS.4971 or g.25575.CDS.3979 or g.25575.CDS.3515 or g.25575.CDS.5561 or g.25575.CDS.1457 or g.25575.CDS.4531 or g.25575.CDS.5470 or g.25575.CDS.115 or g.25575.CDS.1013 or g.25575.CDS.3174 or g.25575.CDS.2440 or g.25575.CDS.257 or g.25575.CDS.3102 or g.25575.CDS.1383 or g.25575.CDS.742 or g.25575.CDS.1367 or g.25575.CDS.2491 or g.25575.CDS.4703 or g.25575.CDS.183 or g.25575.CDS.1903 or g.25575.CDS.4115 or g.25575.CDS.2130 or g.25575.CDS.358 or g.25575.CDS.3310 or g.25575.CDS.5605 or g.25575.CDS.781 or g.25575.CDS.4676 or g.25575.CDS.4632 or g.25575.CDS.887 or g.25575.CDS.2454 or g.25575.CDS.5337 or g.25575.CDS.5067 or g.25575.CDS.185 or g.25575.CDS.5368 or g.25575.CDS.4111 or g.25575.CDS.5756 or g.25575.CDS.623 or g.25575.CDS.4013 or g.25575.CDS.3083 or g.25575.CDS.1924.
- 6-methyl-heptanoyl-ACP + proton + Malonyl-[acyl-carrier protein] => 8-methyl-3-oxo-nonanoyl-ACP + acyl carrier protein + carbon dioxide in the cytosol. 6-methyl-heptanoyl-ACPmalonyl-[acyl-carrier-protein] C-acyltransferase (decarboxylating), encoded by (g.25575.CDS.2856 or g.25575.CDS.3606 or g.25575.CDS.2953) and g.25575.CDS.1278.
- 8-methyl-3-oxo-nonanoyl-ACP + proton + Nicotinamide adenine dinucleotide phosphate - reduced <=> 8-methyl-3-hydroxy-nonanoyl-ACP + Nicotinamide adenine dinucleotide phosphate in the cytosol. 8-methyl-3-oxo-nonanoyl-ACPNADP+ oxidoreductase, encoded by g.25575.CDS.1903 or g.25575.CDS.4115 or g.25575.CDS.2130 or g.25575.CDS.358 or g.25575.CDS.5605 or g.25575.CDS.3310 or g.25575.CDS.4703 or g.25575.CDS.183 or g.25575.CDS.4676 or g.25575.CDS.4632 or g.25575.CDS.781 or g.25575.CDS.5067 or g.25575.CDS.5368 or g.25575.CDS.185 or g.25575.CDS.887 or g.25575.CDS.2454 or g.25575.CDS.5337 or g.25575.CDS.3083 or g.25575.CDS.4013 or g.25575.CDS.623 or g.25575.CDS.1924 or g.25575.CDS.4111 or g.25575.CDS.5756 or g.25575.CDS.835 or g.25575.CDS.3720 or g.25575.CDS.4971 or g.25575.CDS.3512 or g.25575.CDS.5928 or g.25575.CDS.4531 or g.25575.CDS.5470 or g.25575.CDS.5561 or g.25575.CDS.3515 or g.25575.CDS.3979 or g.25575.CDS.1457 or g.25575.CDS.2440 or g.25575.CDS.257 or g.25575.CDS.3102 or g.25575.CDS.115 or g.25575.CDS.1013 or g.25575.CDS.3174 or g.25575.CDS.1367 or g.25575.CDS.2491 or g.25575.CDS.1383 or g.25575.CDS.742.
- proton + Hexanoyl-ACP (n-C6:0ACP) + Malonyl-[acyl-carrier protein] => 3-Oxooctanoyl-[acyl-carrier protein] + acyl carrier protein + carbon dioxide in the cytosol. 3-oxoacyl-[acyl-carrier-protein] synthase (n-C8:0) (EC 2.3.1.86), encoded by g.25575.CDS.1278 and (g.25575.CDS.3606 or g.25575.CDS.2953 or g.25575.CDS.2856).
- 3-Oxooctanoyl-[acyl-carrier protein] + proton + Nicotinamide adenine dinucleotide phosphate - reduced <=> (R)-3-Hydroxyoctanoyl-[acyl-carrier protein] + Nicotinamide adenine dinucleotide phosphate in the cytosol. 3-oxoacyl-[acyl-carrier-protein] reductase (n-C8:0) (EC 1.1.1.100, 2.3.1.-, 2.3.1.85), encoded by g.25575.CDS.3102 or g.25575.CDS.2440 or g.25575.CDS.257 or g.25575.CDS.1013 or g.25575.CDS.3174 or g.25575.CDS.115 or g.25575.CDS.2491 or g.25575.CDS.1367 or g.25575.CDS.1383 or g.25575.CDS.742 or g.25575.CDS.3512 or g.25575.CDS.4971 or g.25575.CDS.835 or g.25575.CDS.3720 or g.25575.CDS.5928 or g.25575.CDS.5470 or g.25575.CDS.4531 or g.25575.CDS.1457 or g.25575.CDS.5561 or g.25575.CDS.3515 or g.25575.CDS.3979 or g.25575.CDS.5368 or g.25575.CDS.185 or g.25575.CDS.5067 or g.25575.CDS.5337 or g.25575.CDS.887 or g.25575.CDS.2454 or g.25575.CDS.1924 or g.25575.CDS.3083 or g.25575.CDS.4013 or g.25575.CDS.623 or g.25575.CDS.4111 or g.25575.CDS.5756 or g.25575.CDS.358 or g.25575.CDS.2130 or g.25575.CDS.3310 or g.25575.CDS.5605 or g.25575.CDS.1903 or g.25575.CDS.4115 or g.25575.CDS.183 or g.25575.CDS.4703 or g.25575.CDS.4676 or g.25575.CDS.4632 or g.25575.CDS.781.
- 8-methyl-nonanoyl-ACP + proton + Malonyl-[acyl-carrier protein] => 10-methyl-3-oxo-undecanoyl-ACP + acyl carrier protein + carbon dioxide in the cytosol. 8-methyl-nonanoyl-ACPmalonyl-[acyl-carrier-protein] C-acyltransferase (decarboxylating), encoded by g.25575.CDS.1278 and (g.25575.CDS.2856 or g.25575.CDS.2953 or g.25575.CDS.3606).
- 10-methyl-3-oxo-undecanoyl-ACP + proton + Nicotinamide adenine dinucleotide phosphate - reduced <=> 10-methyl-3-hydroxy-undecanoyl-ACP + Nicotinamide adenine dinucleotide phosphate in the cytosol. 10-methyl-3-oxo-undecanoyl-ACPNADP+ oxidoreductase, encoded by g.25575.CDS.1367 or g.25575.CDS.2491 or g.25575.CDS.1383 or g.25575.CDS.742 or g.25575.CDS.2440 or g.25575.CDS.257 or g.25575.CDS.3102 or g.25575.CDS.115 or g.25575.CDS.1013 or g.25575.CDS.3174 or g.25575.CDS.4531 or g.25575.CDS.5470 or g.25575.CDS.5561 or g.25575.CDS.3515 or g.25575.CDS.3979 or g.25575.CDS.1457 or g.25575.CDS.835 or g.25575.CDS.3720 or g.25575.CDS.3512 or g.25575.CDS.4971 or g.25575.CDS.5928 or g.25575.CDS.3083 or g.25575.CDS.4013 or g.25575.CDS.623 or g.25575.CDS.1924 or g.25575.CDS.4111 or g.25575.CDS.5756 or g.25575.CDS.5067 or g.25575.CDS.5368 or g.25575.CDS.185 or g.25575.CDS.887 or g.25575.CDS.2454 or g.25575.CDS.5337 or g.25575.CDS.4676 or g.25575.CDS.4632 or g.25575.CDS.781 or g.25575.CDS.1903 or g.25575.CDS.4115 or g.25575.CDS.2130 or g.25575.CDS.358 or g.25575.CDS.3310 or g.25575.CDS.5605 or g.25575.CDS.4703 or g.25575.CDS.183.
- Acetyl-ACP + proton + Malonyl-[acyl-carrier protein] => acyl carrier protein + Acetoacetyl-ACP + carbon dioxide in the cytosol. beta-ketoacyl-ACP synthase (EC 2.3.1.-, 2.3.1.179, 2.3.1.180), encoded by g.25575.CDS.1278 and (g.25575.CDS.2856 or g.25575.CDS.2953 or g.25575.CDS.3606).
- Acetoacetyl-ACP + proton + Nicotinamide adenine dinucleotide phosphate - reduced <=> (3R)-3-Hydroxyacyl-[acyl-carrier protein] + Nicotinamide adenine dinucleotide phosphate in the cytosol. 3-oxoacyl-[acyl-carrier-protein] reductase (n-C4:0) (EC 1.1.1.100), encoded by g.25575.CDS.4676 or g.25575.CDS.4632 or g.25575.CDS.781 or g.25575.CDS.1903 or g.25575.CDS.4115 or g.25575.CDS.358 or g.25575.CDS.2130 or g.25575.CDS.5605 or g.25575.CDS.3310 or g.25575.CDS.4703 or g.25575.CDS.183 or g.25575.CDS.4013 or g.25575.CDS.3083 or g.25575.CDS.623 or g.25575.CDS.1924 or g.25575.CDS.4111 or g.25575.CDS.5756 or g.25575.CDS.5067 or g.25575.CDS.5368 or g.25575.CDS.185 or g.25575.CDS.887 or g.25575.CDS.2454 or g.25575.CDS.5337 or g.25575.CDS.4531 or g.25575.CDS.5470 or g.25575.CDS.5561 or g.25575.CDS.3515 or g.25575.CDS.3979 or g.25575.CDS.1457 or g.25575.CDS.835 or g.25575.CDS.3720 or g.25575.CDS.4971 or g.25575.CDS.3512 or g.25575.CDS.5928 or g.25575.CDS.1367 or g.25575.CDS.2491 or g.25575.CDS.1383 or g.25575.CDS.742 or g.25575.CDS.2440 or g.25575.CDS.257 or g.25575.CDS.3102 or g.25575.CDS.115 or g.25575.CDS.1013 or g.25575.CDS.3174.
- 2 proton + Malonyl-[acyl-carrier protein] + Myristoyl-ACP (n-C14:0ACP) + Nicotinamide adenine dinucleotide phosphate - reduced => R-3-hydroxypalmitoyl-[acyl-carrier protein] + acyl carrier protein + carbon dioxide + Nicotinamide adenine dinucleotide phosphate in the cytosol. 3-hydroxy-palmetoyl-ACP synthesis, no gene assigned.
- proton + Nicotinamide adenine dinucleotide phosphate - reduced + trans-Dec-2-enoyl-[acyl-carrier protein] => Decanoyl-ACP (n-C10:0ACP) + Nicotinamide adenine dinucleotide phosphate in the cytosol. enoyl-[acyl-carrier-protein] reductase (NADPH) (n-C10:0) (EC 2.3.1.86), encoded by g.25575.CDS.785 or g.25575.CDS.1115 or g.25575.CDS.3561.
- 10-methyl-trans-undec-2-enoyl-ACP + proton + Nicotinamide adenine dinucleotide phosphate - reduced => 10-methyl-undecanoyl-ACP + Nicotinamide adenine dinucleotide phosphate in the cytosol. 10mtundec2eACP[c][e]:nad[c]P+ oxidoreductase (A-specific), encoded by g.25575.CDS.3561 or g.25575.CDS.1115 or g.25575.CDS.785.
- 10-methyl-trans-undec-2-enoyl-ACP + proton + Nicotinamide adenine dinucleotide - reduced => 10-methyl-undecanoyl-ACP + Nicotinamide adenine dinucleotide in the cytosol. 10-methyl-trans-undec-2-enoyl-ACPNAD+ oxidoreductase (A-specific), encoded by g.25575.CDS.172.
- proton + Nicotinamide adenine dinucleotide - reduced + trans-Dodec-2-enoyl-[acyl-carrier protein] => Dodecanoyl-ACP (n-C12:0ACP) + Nicotinamide adenine dinucleotide in the cytosol. enoyl-[acyl-carrier-protein] reductase (NADH) (n-C12:0) (EC 2.3.1.-), encoded by g.25575.CDS.172.
- proton + Nicotinamide adenine dinucleotide phosphate - reduced + trans-Dodec-2-enoyl-[acyl-carrier protein] => Dodecanoyl-ACP (n-C12:0ACP) + Nicotinamide adenine dinucleotide phosphate in the cytosol. enoyl-[acyl-carrier-protein] reductase (NADPH) (n-C12:0) (EC 2.3.1.86), encoded by g.25575.CDS.785 or g.25575.CDS.1115 or g.25575.CDS.3561.
- 12-methyl-trans-tridec-2-enoyl-ACP + proton + Nicotinamide adenine dinucleotide phosphate - reduced => 12-methyl-tridecanoyl-ACP + Nicotinamide adenine dinucleotide phosphate in the cytosol. 12mttritec2eACP[c][e]:nad[c]P+ oxidoreductase (A-specific), encoded by g.25575.CDS.1115 or g.25575.CDS.3561 or g.25575.CDS.785.
- 12-methyl-trans-tridec-2-enoyl-ACP + proton + Nicotinamide adenine dinucleotide - reduced => 12-methyl-tridecanoyl-ACP + Nicotinamide adenine dinucleotide in the cytosol. 12-methyl-trans-tridec-2-enoyl-ACPNAD+ oxidoreductase (A-specific), encoded by g.25575.CDS.172.
- proton + Nicotinamide adenine dinucleotide - reduced + trans-Tetradec-2-enoyl-[acyl-carrier protein] => Myristoyl-ACP (n-C14:0ACP) + Nicotinamide adenine dinucleotide in the cytosol. enoyl-[acyl-carrier-protein] reductase (NADH) (n-C14:0) (EC 2.3.1.-), encoded by g.25575.CDS.172.
- proton + Nicotinamide adenine dinucleotide phosphate - reduced + trans-Tetradec-2-enoyl-[acyl-carrier protein] => Myristoyl-ACP (n-C14:0ACP) + Nicotinamide adenine dinucleotide phosphate in the cytosol. enoyl-[acyl-carrier-protein] reductase (NADPH) (n-C14:0) (EC 2.3.1.86), encoded by g.25575.CDS.785 or g.25575.CDS.3561 or g.25575.CDS.1115.
- 14-methyl-trans-pentadec-2-enoyl-ACP + proton + Nicotinamide adenine dinucleotide phosphate - reduced => 14-methyl-pentadecanoyl-ACP + Nicotinamide adenine dinucleotide phosphate in the cytosol. 14mtpentdec2eACP[c][e]:nad[c]P+ oxidoreductase (A-specific), encoded by g.25575.CDS.1115 or g.25575.CDS.3561 or g.25575.CDS.785.
- 14-methyl-trans-pentadec-2-enoyl-ACP + proton + Nicotinamide adenine dinucleotide - reduced => 14-methyl-pentadecanoyl-ACP + Nicotinamide adenine dinucleotide in the cytosol. 14-methyl-trans-pentadec-2-enoyl-ACPNAD+ oxidoreductase (A-specific), encoded by g.25575.CDS.172.
- proton + Nicotinamide adenine dinucleotide - reduced + trans-Hexadec-2-enoyl-[acyl-carrier protein] => Nicotinamide adenine dinucleotide + Palmitoyl-ACP (n-C16:0ACP) in the cytosol. enoyl-[acyl-carrier-protein] reductase (NADH) (n-C16:0) (EC 1.3.1.9), encoded by g.25575.CDS.172.
- proton + Nicotinamide adenine dinucleotide phosphate - reduced + trans-Hexadec-2-enoyl-[acyl-carrier protein] => Nicotinamide adenine dinucleotide phosphate + Palmitoyl-ACP (n-C16:0ACP) in the cytosol. enoyl-[acyl-carrier-protein] reductase (NADPH) (n-C16:0) (EC 1.3.1.10), encoded by g.25575.CDS.3561 or g.25575.CDS.1115 or g.25575.CDS.785.
- proton + Nicotinamide adenine dinucleotide - reduced + trans-octadec-2-enoyl-[acyl-carrier protein] => Nicotinamide adenine dinucleotide + Octadecanoyl-ACP (n-C18:0ACP) in the cytosol. enoyl-[acyl-carrier-protein] reductase (NADH) (n-C18:0) (EC 1.3.1.9), encoded by g.25575.CDS.172.
- proton + Nicotinamide adenine dinucleotide phosphate - reduced + trans-octadec-2-enoyl-[acyl-carrier protein] => Nicotinamide adenine dinucleotide phosphate + Octadecanoyl-ACP (n-C18:0ACP) in the cytosol. enoyl-[acyl-carrier-protein] reductase (NADPH) (n-C18:0) (EC 1.3.1.10), encoded by g.25575.CDS.785 or g.25575.CDS.1115 or g.25575.CDS.3561.
- But-2-enoyl-[acyl-carrier protein] + proton + Nicotinamide adenine dinucleotide - reduced => Butyryl-ACP (n-C4:0ACP) + Nicotinamide adenine dinucleotide in the cytosol. enoyl-[acyl-carrier-protein] reductase (NADH) (n-C4:0) (EC 2.3.1.-), encoded by g.25575.CDS.172.
- But-2-enoyl-[acyl-carrier protein] + proton + Nicotinamide adenine dinucleotide phosphate - reduced => Butyryl-ACP (n-C4:0ACP) + Nicotinamide adenine dinucleotide phosphate in the cytosol. enoyl-[acyl-carrier-protein] reductase (NADPH) (n-C4:0) (EC 2.3.1.86), encoded by g.25575.CDS.785 or g.25575.CDS.1115 or g.25575.CDS.3561.
- 4-methyl-trans-pent-2-enoyl-ACP + proton + Nicotinamide adenine dinucleotide phosphate - reduced => 4-methyl-pentanoyl-ACP + Nicotinamide adenine dinucleotide phosphate in the cytosol. 4mtpent2eACP[c][e]:nad[c]P+ oxidoreductase (A-specific), encoded by g.25575.CDS.785 or g.25575.CDS.3561 or g.25575.CDS.1115.
- 4-methyl-trans-pent-2-enoyl-ACP + proton + Nicotinamide adenine dinucleotide - reduced => 4-methyl-pentanoyl-ACP + Nicotinamide adenine dinucleotide in the cytosol. 4-methyl-trans-pent-2-enoyl-ACPNAD+ oxidoreductase (A-specific), encoded by g.25575.CDS.172.
- proton + Nicotinamide adenine dinucleotide - reduced + trans-Hex-2-enoyl-[acyl-carrier protein] => Hexanoyl-ACP (n-C6:0ACP) + Nicotinamide adenine dinucleotide in the cytosol. enoyl-[acyl-carrier-protein] reductase (NADH) (n-C6:0) (EC 2.3.1.-), encoded by g.25575.CDS.172.
- proton + Nicotinamide adenine dinucleotide phosphate - reduced + trans-Hex-2-enoyl-[acyl-carrier protein] => Hexanoyl-ACP (n-C6:0ACP) + Nicotinamide adenine dinucleotide phosphate in the cytosol. enoyl-[acyl-carrier-protein] reductase (NADPH) (n-C6:0) (EC 2.3.1.86), encoded by g.25575.CDS.3561 or g.25575.CDS.1115 or g.25575.CDS.785.
- 6-methyl-trans-hept-2-enoyl-ACP + proton + Nicotinamide adenine dinucleotide phosphate - reduced => 6-methyl-heptanoyl-ACP + Nicotinamide adenine dinucleotide phosphate in the cytosol. 6mthept2eACP[c][e]:nad[c]P+ oxidoreductase (A-specific), encoded by g.25575.CDS.3561 or g.25575.CDS.1115 or g.25575.CDS.785.
- 6-methyl-trans-hept-2-enoyl-ACP + proton + Nicotinamide adenine dinucleotide - reduced => 6-methyl-heptanoyl-ACP + Nicotinamide adenine dinucleotide in the cytosol. 6-methyl-trans-hept-2-enoyl-ACPNAD+ oxidoreductase (A-specific), encoded by g.25575.CDS.172.
- proton + Nicotinamide adenine dinucleotide - reduced + trans-Oct-2-enoyl-[acyl-carrier protein] => Nicotinamide adenine dinucleotide + Octanoyl-ACP (n-C8:0ACP) in the cytosol. enoyl-[acyl-carrier-protein] reductase (NADH) (n-C8:0) (EC 2.3.1.-), encoded by g.25575.CDS.172.
- proton + Nicotinamide adenine dinucleotide phosphate - reduced + trans-Oct-2-enoyl-[acyl-carrier protein] => Nicotinamide adenine dinucleotide phosphate + Octanoyl-ACP (n-C8:0ACP) in the cytosol. enoyl-[acyl-carrier-protein] reductase (NADPH) (n-C8:0) (EC 2.3.1.86), encoded by g.25575.CDS.785 or g.25575.CDS.3561 or g.25575.CDS.1115.
- 8-methyl-trans-non-2-enoyl-ACP + proton + Nicotinamide adenine dinucleotide phosphate - reduced => 8-methyl-nonanoyl-ACP + Nicotinamide adenine dinucleotide phosphate in the cytosol. 8mtnon2eACP[c][e]:nad[c]P+ oxidoreductase (A-specific), encoded by g.25575.CDS.785 or g.25575.CDS.3561 or g.25575.CDS.1115.
- 8-methyl-trans-non-2-enoyl-ACP + proton + Nicotinamide adenine dinucleotide - reduced => 8-methyl-nonanoyl-ACP + Nicotinamide adenine dinucleotide in the cytosol. 8-methyl-trans-non-2-enoyl-ACPNAD+ oxidoreductase (A-specific), encoded by g.25575.CDS.172.
- 2-Methylprop-2-enoyl-CoA + Water => (S)-3-Hydroxyisobutyryl-CoA in the cytosol. 3-hydroxyacyl-CoA dehydratase (3-hydroxyisobutyryl-CoA) (EC 4.2.1.17), encoded by g.25575.CDS.5234 or (g.25575.CDS.1179 or g.25575.CDS.5737 or g.25575.CDS.1727 or g.25575.CDS.426 or g.25575.CDS.636 or g.25575.CDS.3788 or g.25575.CDS.5115 or g.25575.CDS.850 or g.25575.CDS.122 or g.25575.CDS.1912 or g.25575.CDS.5943 or g.25575.CDS.1938 or g.25575.CDS.3398 or g.25575.CDS.4200 or g.25575.CDS.1670 or g.25575.CDS.1233 or g.25575.CDS.5389 or g.25575.CDS.1524 or g.25575.CDS.2293 or g.25575.CDS.4259 or g.25575.CDS.6024 or g.25575.CDS.146 or g.25575.CDS.92 or g.25575.CDS.4751 or g.25575.CDS.1492 or g.25575.CDS.803 or g.25575.CDS.4035 or g.25575.CDS.90 or g.25575.CDS.1811 or g.25575.CDS.1261 or g.25575.CDS.3936 or g.25575.CDS.5725 or g.25575.CDS.5819 or g.25575.CDS.3597 or g.25575.CDS.343 or g.25575.CDS.1488 or g.25575.CDS.3340).